One subsystem of Gut microbiome atlas model msp_0150c, a genome-scale metabolic model of [Clostridium] methylpentosum (metagenomic species pangenome msp_0150c): 48 reactions.
The model file names no subsystems; reactions are grouped by the subsystem or pathway that their identifiers have in BiGG, VMH, KEGG or MetaCyc, so a group may be only a fragment of its pathway.

reaction | equation | compartment | EC | gene rule | PMID
UDPglucose pyrophosphohydrolase | H2O + UDP-glucose => Glucose-1-phosphate + UMP | cytosol | 3.6.1.8, 3.6.1.9, 3.6.1.45 | - | -
ATP:nucleoside-phosphate phosphotransferase | ATP + UMP <=> ADP + UDP | cytosol | 2.7.4.4, 2.7.4.14, 2.7.4.22, 2.7.4.- | - | -
Uridine 5'-monophosphate phosphohydrolase | H2O + UMP => Phosphate + H+ + Uridine | cytosol | 3.1.3.5, 3.1.3.5 | - | -
ATP:uridine 5'-phosphotransferase | ATP + Uridine => ADP + UMP | cytosol | 2.7.1.48 | - | -
Orotidine-5'-phosphate carboxy-lyase | H+ + Orotidylic acid <=> CO2 + UMP | cytosol | 4.1.1.23 | - | -
UTP:uridine 5'-phosphotransferase | UTP + Uridine => UDP + UMP | cytosol | 2.7.1.48 | - | -
GTP:uridine 5'-phosphotransferase | GTP + Uridine => GDP + UMP | cytosol | 2.7.1.48 | - | -
ITP:uridine 5'-phosphotransferase | ITP + Uridine => IDP + UMP | cytosol | 2.7.1.48 | - | -
Uridine:orthophosphate ribosyltransferase | Phosphate + H+ + Uridine <=> Uracil + Ribose 1-phosphate | cytosol | 2.4.2.2, 2.4.2.3 | - | -
UMP:pyrophosphate phosphoribosyltransferase | Uracil + PRPP => PPi + UMP | cytosol | 2.4.2.9 | - | -
5,6-Dihydrouracil:NAD+ oxidoreductase | NADH + H+ + Uracil => NAD + Hydrouracil | cytosol | 1.3.1.1 | - | -
deoxyuridine:orthophosphate 2-deoxy-D-ribosyltransferase | Phosphate + H+ + Deoxyuridine <=> Uracil + deoxyribose-1-phosphate | cytosol | 2.4.2.1, 2.4.2.4, 2.4.2.23, 2.4.2.2 | - | -
dGTP:uridine 5'-phosphotransferase | dGTP + Uridine => UMP + dGDP | cytosol | 2.7.1.48 | - | -
dUTP:uridine 5'-phosphotransferase | Uridine + dUTP => UMP + dUDP | cytosol | 2.7.1.48 | - | -
ATP:dTMP phosphotransferase | ATP + dUMP <=> ADP + dUDP | cytosol | 2.7.4.4, 2.7.4.9 | - | -
Cytidine-5'-monophosphate phosphoribo(deoxyribo)hydrolase | H2O + CMP <=> ribose-5-phosphate + Cytosine | cytosol | 3.2.2.10 | - | -
Cytidine-5'-monophosphate phosphohydrolase | H2O + CMP => Phosphate + H+ + Cytidine | cytosol | 3.1.3.5, 3.1.3.5 | - | -
ATP:cytidine 5'-phosphotransferase | ATP + Cytidine => ADP + CMP | cytosol | 2.7.1.48 | - | -
UTP:cytidine 5'-phosphotransferase | UTP + Cytidine => UDP + CMP | cytosol | 2.7.1.48 | - | -
GTP:cytidine 5'-phosphotransferase | GTP + Cytidine => GDP + CMP | cytosol | 2.7.1.48 | - | -
ITP:cytidine 5'-phosphotransferase | ITP + Cytidine => CMP + IDP | cytosol | 2.7.1.48 | - | -
dGTP:cytidine 5'-phosphotransferase | dGTP + Cytidine => CMP + dGDP | cytosol | 2.7.1.48 | - | -
dUTP:cytidine 5'-phosphotransferase | dUTP + Cytidine => CMP + dUDP | cytosol | 2.7.1.48 | - | -
ATP:CMP phosphotransferase | ATP + CMP <=> ADP + CDP | cytosol | 2.7.4.14 | - | -
Carbon-dioxide:L-glutamine amido-ligase (ADP-forming, | H2O + 2 ATP + L-Glutamine + H2CO3 => 2 ADP + Phosphate + L-Glutamate + H+ + Carbamoylphosphate | cytosol | 6.3.5.5 | - | -
Carbamoyl-phosphate:L-aspartate carbamoyltransferase | L-Aspartate + Carbamoylphosphate => Phosphate + 2 H+ + N-Carbamoyl-L-aspartate | cytosol | 2.1.3.2 | - | -
(S)-Dihydroorotate amidohydrolase | H2O + S-Dihydroorotate <=> H+ + N-Carbamoyl-L-aspartate | cytosol | 3.5.2.3 | - | -
N-Carbamoyl-beta-alanine amidohydrolase | H2O + 2 H+ + 3-Ureidopropanoate => CO2 + NH3 + beta-Alanine | cytosol | 3.5.1.6 | - | -
P1,P4-Bis(5'-nucleosyl)-tetraphosphate nucleotidohydrolase | H2O + UppppU => UTP + UMP | cytosol | 3.6.1.17 | - | -
UTP:ammonia ligase(ADP-forming) | ATP + NH3 + UTP <=> ADP + Phosphate + CTP + 2 H+ | cytosol | 6.3.4.2 | - | -
CTP pyrophosphohydrolase | H2O + CTP => PPi + CMP | cytosol | 3.6.1.8 | - | -
UTP:ammonia ligase(ADP-forming) | H2O + ATP + L-Glutamine + UTP => ADP + Phosphate + L-Glutamate + CTP + 2 H+ | cytosol | 6.3.4.2 | - | -
Uridine triphosphate pyrophosphohydrolase | H2O + UTP => PPi + UMP | cytosol | 3.6.1.8, 3.6.1.19 | - | -
Ribonucleotide reductase: UTP | UTP + trdrd => H2O + dUTP + trdox | cytosol | 1.17.4.2 | - | -
dUTP nucleotidohydrolase | H2O + dUTP => PPi + dUMP | cytosol | 3.6.1.19, 3.6.1.23 | - | -
5'-nucleotidase (dUMP) | H2O + dUMP => Phosphate + H+ + Deoxyuridine | cytosol | 3.1.3.5, 3.1.3.5 | - | -
ATP:deoxyuridine 5'-phosphotransferase | ATP + Deoxyuridine => ADP + dUMP | cytosol | 2.7.1.21 | - | -
5,6-Dihydrothymine:NAD+ oxidoreductase | NADH + H+ + Thymine => NAD + Dihydrothymine | cytosol | 1.3.1.1 | - | -
(S)-Dihydroorotate:(acceptor) oxidoreductase | NADH + H+ + Orotate => NAD + S-Dihydroorotate | cytosol | 1.3.1.14, 1.3.99.11, 1.3.3.2 | - | -
Orotidine-5'-phosphate:pyrophosphate phosphoribosyltransferase | PRPP + Orotate => PPi + Orotidylic acid | cytosol | 2.4.2.10 | - | -
ATP:dTMP phosphotransferase | ATP + dTMP <=> ADP + dTDP | cytosol | 2.7.4.12, 2.7.4.9 | - | -
2',3'-Cyclic UMP 3'-nucleotidohydrolase | H2O + 2',3'-Cyclic UMP => 3'-UMP | cytosol | 3.1.4.16 | - | -
Uridine 3'-monophosphate phosphohydrolase | H2O + 3'-UMP => Phosphate + H+ + Uridine | cytosol | 3.1.3.6 | - | -
2',3'-Cyclic CMP 3'-nucleotidohydrolase | H2O + 2',3'-Cyclic CMP => 3'-CMP | cytosol | 3.1.4.16 | - | -
Cytidine 3'-phosphate phosphohydrolase | H2O + 3'-CMP => Phosphate + H+ + Cytidine | cytosol | 3.1.3.6 | - | -
3-Ureidoisobutyrate amidohydrolase | H2O + 2 H+ + 3-Ureidoisobutyrate => CO2 + NH3 + 3-Aminoisobutanoate | cytosol | 3.5.1.6 | - | -
TRDR | NADP + trdrd => NADPH + H+ + trdox | cytosol | 1.6.4.5, 1.8.1.9 | - | -
2'-Deoxyuridine 5'-diphosphate:oxidized-thioredoxin | UDP + trdrd => H2O + dUDP + trdox | cytosol | 1.17.4.1 | - | -

Subsystem: Pyrimidine metabolism